One subsystem of Model Exported from COBRA Toolbox (hongzhonglu/yeast_GEM_multi_omics_analysis), a genome-scale metabolic model of Saccharomyces cerevisiae S288C: 12 reactions and 19 genes.

reaction | equation | compartment | EC | gene rule | PMID
acetyl-CoA synthetase | acetate + ATP + CoA => acetyl-CoA + AMP + diphosphate | cytoplasm | - | ACS1 [YAL054C] or ACS2 [YLR153C] | -
acetyl-CoA synthetase nuclear | acetate + ATP + CoA => acetyl-CoA + AMP + diphosphate | cytoplasm | - | ACS2 [YLR153C] | -
aldehyde dehydrogenase (acetylaldehyde, NADP) | acetaldehyde + H2O + NADP(+) => acetate + 2 H+ + NADPH | cytoplasm | - | ALD5 [YER073W] or ALD4 [YOR374W] | -
malic enzyme (NAD) | (S)-malate + NAD => CO2 + NADH + pyruvate | cytoplasm | - | MAE1 [YKL029C] | -
(R)-2-hydroxyglutarate:pyruvate oxidoreductase | pyruvate + 2-hydroxyglutarate => (R)-lactate + 2-oxoglutarate | cytoplasm | - | DLD2 [YDL178W] or DLD3 [YEL071W] | -
homocitrate synthase | 2-oxoglutarate + acetyl-CoA + H2O => CoA + H+ + homocitrate | cytoplasm | - | LYS21 [YDL131W] or LYS20 [YDL182W] | -
pyruvate carboxylase | ATP + bicarbonate + pyruvate => ADP + H+ + oxaloacetate + phosphate | cytoplasm | - | PYC2 [YBR218C] or PYC1 [YGL062W] | -
hydroxyacylglutathione hydrolase | (R)-S-lactoylglutathione + H2O => (R)-lactate + glutathione + H+ | cytoplasm | - | GLO2 [YDR272W] | -
(R)-lactate hydro-lyase | (R)-lactate + H+ <=> H2O + methylglyoxal | cytoplasm | - | HSP31 [YDR533C] or SNO4 [YMR322C] or HSP33 [YOR391C] or HSP32 [YPL280W] | -
L-lactaldehyde:NADP+ 1-oxidoreductase | H+ + methylglyoxal + NADPH => (S)-lactaldehyde + NADP(+) | cytoplasm | - | GRE3 [YHR104W] or GRE2 [YOL151W] | -
lactaldehyde dehydrogenase | (S)-lactaldehyde + H2O + NAD => (S)-lactate + 2 H+ + NADH | cytoplasm | - | GRE2 [YOL151W] | -
lactoylglutathione lyase | glutathione + methylglyoxal => (R)-S-lactoylglutathione | cytoplasm | - | GLO1 [YML004C] | -

Genes: ACS1, ACS2, ALD5, ALD4, GLO2, GRE3, GRE2, GLO1, MAE1, PYC2, PYC1, LYS21, LYS20, HSP31, SNO4, HSP33, HSP32, DLD2, DLD3

Subsystem: Pyruvate metabolism